Nicotinate and nicotinamide metabolism in an organism or community that the file does not name
Subsystem of S30_minglc_871_04-11-2021 (andreas-wagner-uzh/community-assembly-2022), a genome-scale metabolic model of an organism or community that the file does not name. It holds 5 reactions.
The model file names no subsystems; reactions are grouped by the subsystem or pathway that their identifiers have in BiGG, VMH, KEGG or MetaCyc, so a group may be only a fragment of its pathway.

1. Deamino-NAD+:ammonia ligase (AMP-forming) (R00189)
   ATP + NH3 + dnad → NAD + PPi + AMP  (cytosol)

2. Nicotinate D-ribonucleoside:orthophosphate ribosyltransferase (R02295)
   Phosphate + Nicotinate D-ribonucleoside ⇌ H+ + Niacin + Ribose 1-phosphate  (cytosol)

3. nicotinate:NADP+ 6-oxidoreductase (hydroxylating) (R01720)
   H2O + NADP + Niacin → NADPH + H+ + 6-Hydroxynicotinate  (cytosol)

4. Nicotinamide-D-ribonucleotide amidohydrolase (R02322)
   H2O + H+ + Nicotinamide ribonucleotide → NH3 + Nicotinate ribonucleotide  (cytosol)

5. Deamino-NAD+ nucleotidohydrolase (R03004)
   H2O + dnad → AMP + Nicotinate ribonucleotide  (cytosol)